One subsystem of universe_draft (cdanielmachado/carveme), a genome-scale metabolic model of an organism or community that the file does not name: 20 reactions.
The model file names no subsystems; reactions are grouped by the subsystem or pathway that their identifiers have in BiGG, VMH, KEGG or MetaCyc, so a group may be only a fragment of its pathway.

1. L-alanine dehydrogenase, EC 1.4.1.1
   L-Alanine + H2O + Nicotinamide adenine dinucleotide <-> H+ + Nicotinamide adenine dinucleotide - reduced + Ammonium + Pyruvate  (cytosol)

2. Citramalate synthase
   Acetyl-CoA + H2O + Pyruvate <-> Coenzyme A + H+ + Citramalate  (cytosol)

3. Citramalate dehydratase
   Citramalate <-> H2O + Citraconate  (cytosol)

4. 3-methylmalate hydratase, EC 4.2.1.35
   H2O + Citraconate <-> D-erythro-3-Methylmalate  (cytosol)

5. 3-methylmalate dehydrogenase, EC 1.1.1
   Nicotinamide adenine dinucleotide + D-erythro-3-Methylmalate <-> H+ + Nicotinamide adenine dinucleotide - reduced + 2-methyl-3-oxosuccinate  (cytosol)

6. 2-methyl-3-oxosuccinate decarboxylation, EC 4.1.1.3
   H+ + 2-methyl-3-oxosuccinate <-> 2-Oxobutanoate + CO2  (cytosol)

7. Carboxyspermidine dehydrogenase, EC 1.5.1.43
   L-Aspartate 4-semialdehyde + H+ + Nicotinamide adenine dinucleotide phosphate - reduced + Putrescine <-> H2O + Nicotinamide adenine dinucleotide phosphate + Carboxyspermidine  (cytosol)

8. Carboxynorspermidine decarboxylase, EC 4.1.1.96
   H+ + Carboxyspermidine <-> CO2 + Spermidine  (cytosol)

9. Glutamate synthase (Ferredoxin)
   2-Oxoglutarate + L-Glutamine + 2 H+ + Ferredoxin (reduced form 4:2) <-> 2 L-Glutamate + Ferredoxin (oxidized form 4:2)  (cytosol)

10. LL-diaminopimelate aminotransferase, EC 2.6.1.83
   LL-2,6-Diaminoheptanedioate + 2-Oxoglutarate <-> L-Glutamate + H+ + H2O + 2,3,4,5-Tetrahydrodipicolinate  (cytosol)

11. Ornithine transacetylase, EC 2.3.1.35
   N2-Acetyl-L-ornithine + L-Glutamate <-> N-Acetyl-L-glutamate + Ornithine  (cytosol)

12. Pyridoxal-5-phosphate synthase
   Glyceraldehyde 3-phosphate + L-Glutamine + Alpha-D-Ribose 5-phosphate <-> L-Glutamate + H+ + 3 H2O + Phosphate + Pyridoxal 5'-phosphate  (cytosol)

13. PUTA3, EC 1.2.1.88
   L-Glutamate 5-semialdehyde + H2O + Nicotinamide adenine dinucleotide <-> L-Glutamate + 2 H+ + Nicotinamide adenine dinucleotide - reduced  (cytosol)

14. Homocitrate synthase
   Acetyl-CoA + 2-Oxoglutarate + H2O <-> Coenzyme A + H+ + 2 Hydroxybutane 1 2 4 tricarboxylate  (cytosol)

15. 3-hydroxy-1-pyrroline-5-carboxylate dehydrogenase, EC 1.5.1.12
   2 H2O + Nicotinamide adenine dinucleotide + L 1 Pyrroline 3 hydroxy 5 carboxylate <-> 2 H+ + Nicotinamide adenine dinucleotide - reduced + 4-Hydroxy-L-glutamate  (cytosol)

16. Phenylacetate-CoA ligase (hydroxyphenylacetate), EC 6.2.1.-
   ATP + Coenzyme A + 4-Hydroxyphenylacetate <-> AMP + Diphosphate + 4 Hydroxyphenylacetyl CoA C29H42N7O18P3S  (cytosol)

17. Phenylacetate-CoA ligase (indoleacetate)
   ATP + Coenzyme A + Indole 3 acetate <-> AMP + Diphosphate + S-2-(indol-3-yl)acetyl-CoA  (cytosol)

18. Proline oxidase (L-proline, NADP), EC 1.5.1.2
   Nicotinamide adenine dinucleotide phosphate + L-Proline <-> 1-Pyrroline-5-carboxylate + 2 H+ + Nicotinamide adenine dinucleotide phosphate - reduced  (cytosol)

19. Phosphoserine:homoserine phosphotransferase
   L-Homoserine + O-Phospho-L-serine <-> O-Phospho-L-homoserine + L-Serine  (cytosol)

20. Threonine phosphotransferase
   O-Phospho-L-serine + L-Threonine <-> L-Serine + L-Threonine O-3-phosphate  (cytosol)

Subsystem: Amino Acid Metabolism